1234380.3 (emmamglass/Bacterial_Pathogens_GENRE_Database): Pantothenate and CoA biosynthesis
Organism: Cutibacterium acnes C1
11 reactions and 12 genes.
The model file names no subsystems; reactions are grouped by the subsystem or pathway that their identifiers have in BiGG, VMH, KEGG or MetaCyc, so a group may be only a fragment of its pathway.
The model names genes by KEGG entries, such as sdz:Asd1617_00381. These are probably homologs, not this organism's own genes.

1. (R)-Pantoate:NADP+ 2-oxidoreductase, EC 1.1.1.169
   Pantoate + NADP <-> 2-Dehydropantoate + NADPH + H+  (cytosol)
   Genes: sdz:Asd1617_00381 or pacc:PAC1_05190

2. CoA:apo-[acyl-carrier-protein] pantetheinephosphotransferase, EC 2.7.8.-, 2.7.8.7
   apo-ACP + CoA <-> Adenosine 3-5-bisphosphate + ACP  (cytosol)
   Genes: pak:HMPREF0675_4852 or ahm:TL08_17625 or paz:TIA2EST2_06340

3. Acetolactate Synthase, EC 2.2.1.6
   2 Pyruvate + H+ -> ALCTT + CO2  (cytosol)
   Genes: prl:BCB70_03490 or pav:TIA2EST22_06855

4. 2,3-Dihydroxy-3-Methylbutanoate:Nadp+ Oxidoreductase (Isomerizing), EC 1.1.1.86
   NADPH + H+ + ALCTT <-> 2,3-Dihydroxy-isovalerate + NADP  (cytosol)
   Genes: pac:PPA1372

5. ATP:pantothenate 4'-phosphotransferase, EC 2.7.1.33, 2.7.1.34
   Pantetheine + ATP <-> Phosphopantetheine + ADP + H+  (cytosol)
   Genes: pak:HMPREF0675_4857

6. Pantetheine-Phosphate Adenylyltransferase, EC 2.7.7.3
   Phosphopantetheine + ATP -> Dephospho-CoA + PPi  (cytosol)
   Genes: pak:HMPREF0675_4529

7. Dephospho-Coa Kinase, EC 2.7.1.24
   ATP + Dephospho-CoA -> ADP + CoA + H+  (cytosol)
   Genes: pak:HMPREF0675_3856

8. ATP:pantothenate 4'-phosphotransferase, EC 2.7.1.33
   PAN + ATP <-> ADP + H+ + 4-phosphopantothenate  (cytosol)
   Genes: pak:HMPREF0675_4857

9. (R)-4'-Phosphopantothenate:L-Cysteine Ligase, EC 6.3.2.5
   4-phosphopantothenate + CTP + L-Cysteine -> PPi + CMP + 2 H+ + (R)-4'-Phosphopantothenoyl-L-cysteine  (cytosol)
   Genes: pac:PPA1192

10. N-[(R)-4'-Phosphopantothenoyl]-L-cysteine carboxy-lyase, EC 4.1.1.36
   (R)-4'-Phosphopantothenoyl-L-cysteine + H+ -> CO2 + Phosphopantetheine  (cytosol)
   Genes: pac:PPA1192

11. ATP:pantothenate 4'-phosphotransferase, EC 2.7.1.33
   N-Pantothenoylcysteine + ATP <-> ADP + H+ + (R)-4'-Phosphopantothenoyl-L-cysteine  (cytosol)
   Genes: pak:HMPREF0675_4857